# Metabolic pathways - Bacillus cereus FRI-35 (part 6 of 8)
KEGG pathway bcer01100
Organism: Bacillus cereus FRI-35 (Prokaryotes > Bacteria > Bacilli > Bacillus)
Projected from a reference pathway through KEGG orthologs, so not all of it need apply to this organism.

## Further reactions
* L-erythro-4-Hydroxyglutamate <=> L-4-Hydroxyglutamate semialdehyde. L-erythro-4-Hydroxyglutamate + NADH + H+ <=> L-4-Hydroxyglutamate semialdehyde + NAD+ + H2O (R05051, EC 1.2.1.88). Catalysed by 1-pyrroline-5-carboxylate dehydrogenase: BCK_06365.
* (4R)-4-Hydroxy-2-oxoglutarate <=> L-erythro-4-Hydroxyglutamate. D-Aspartate + (4R)-4-Hydroxy-2-oxoglutarate <=> Oxaloacetate + L-erythro-4-Hydroxyglutamate (R05053, EC 2.6.1.21). Catalysed by D-alanine transaminase: BCK_09220, BCK_23555.
* Glyoxylate <=> Glycolate. Glycolate + Acceptor <=> Glyoxylate + Reduced acceptor (R00476, EC 1.1.99.14). Catalysed by glycolate dehydrogenase FAD-linked subunit: BCK_01905; glycolate dehydrogenase iron-sulfur subunit: BCK_01910.
* Pyridoxine <=> Pyridoxine phosphate. ATP + Pyridoxine <=> ADP + Pyridoxine phosphate (R01909, EC 2.7.1.35). Catalysed by pyridoxine kinase: BCK_08290.
* Glycine <=> L-2-Amino-3-oxobutanoic acid. Acetyl-CoA + Glycine <=> CoA + L-2-Amino-3-oxobutanoic acid (R00371, EC 2.3.1.29). Catalysed by glycine C-acetyltransferase: BCK_05050.
* Ammonia <=> Carbamoyl phosphate. ATP + Ammonia + HCO3- <=> ADP + Carbamoyl phosphate + H2O (R00150, EC 2.7.2.2). Catalysed by carbamate kinase: BCK_06005.
* L-Aspartate <=> D-Aspartate (R00491, EC 5.1.1.13). Catalysed by aspartate racemase: BCK_06495, BCK_21655.
* Acetate <=> Acetyl adenylate. ATP + Acetate <=> Diphosphate + Acetyl adenylate (R00316, EC 6.2.1.1). Catalysed by acetyl-CoA synthetase: BCK_11870, BCK_11970, BCK_22085.
* Acetyl adenylate <=> Acetyl-CoA. Acetyl adenylate + CoA <=> AMP + Acetyl-CoA (R00236, EC 6.2.1.1). Catalysed by acetyl-CoA synthetase: BCK_11870, BCK_11970, BCK_22085.
* Acetaldehyde <=> Acetate. Acetaldehyde + NAD+ + H2O <=> Acetate + NADH + H+ (R00710, EC 1.2.1.3). Catalysed by aldehyde dehydrogenase (NAD+): BCK_01965, BCK_17490, BCK_20715.
* Acetaldehyde <=> Phosphonoacetaldehyde. Phosphonoacetaldehyde + H2O <=> Acetaldehyde + Orthophosphate (R00747, EC 3.11.1.1). Catalysed by phosphonoacetaldehyde hydrolase: BCK_01760.
* Pyruvate <=> (R)-Lactate. (R)-Lactate + 2 Ferricytochrome c <=> Pyruvate + 2 Ferrocytochrome c + 2 H+ (R00197, EC 1.1.2.4). Catalysed by D-lactate dehydrogenase (cytochrome): BCK_17680.
* Pyruvate <=> Acetyl phosphate. Pyruvate + Orthophosphate + Oxygen <=> Acetyl phosphate + Hydrogen peroxide + CO2 (R00207, EC 1.2.3.3). Catalysed by pyruvate oxidase: BCK_22940.
* Pyruvate <=> Acetyl-CoA. Acetyl-CoA + Formate <=> CoA + Pyruvate (R00212, EC 2.3.1.54). Catalysed by formate C-acetyltransferase: BCK_05585.
* Pyruvate <=> (S)-Lactate. (S)-Lactate + NAD+ <=> Pyruvate + NADH + H+ (R00703, EC 1.1.1.27). Catalysed by L-lactate dehydrogenase: ldh (BCK_10275), ldh (BCK_10780), ldh (BCK_24925).
* Pyruvate <=> L-Cysteine. L-Cysteine + H2O <=> Hydrogen sulfide + Pyruvate + Ammonia (R00782, EC 4.4.1.1, 4.4.1.13). Catalysed by cysteine-S-conjugate beta-lyase: BCK_13890; cysteine-S-conjugate beta-lyase: BCK_10720; cystathionine gamma-lyase / homocysteine desulfhydrase: BCK_13335.
* L-Cystine <=> Thiocysteine. L-Cystine + H2O <=> Pyruvate + Ammonia + Thiocysteine (R02408, EC 4.4.1.1, 4.4.1.13). Catalysed by cysteine-S-conjugate beta-lyase: BCK_13890; cysteine-S-conjugate beta-lyase: BCK_10720; cystathionine gamma-lyase / homocysteine desulfhydrase: BCK_13335.
* L-Cysteate <=> 3-Sulfopyruvate. L-Cysteate + 2-Oxoglutarate <=> 3-Sulfopyruvate + L-Glutamate (R02433, EC 2.6.1.1). Catalysed by aspartate aminotransferase: BCK_00650.
* Pyruvate <=> D-Alanine. D-Alanine + 2-Oxoglutarate <=> Pyruvate + D-Glutamate (R01148, EC 2.6.1.21). Catalysed by D-alanine transaminase: BCK_09220, BCK_23555.
* D-Alanine <=> D-Alanyl-D-alanine. ATP + 2 D-Alanine <=> ADP + Orthophosphate + D-Alanyl-D-alanine (R01150, EC 6.3.2.4). Catalysed by D-alanine-D-alanine ligase: ddl (BCK_06690), ddl (BCK_21790).
* D-Alanine <=> O-D-Alanyl-poly(ribitol phosphate). ATP + D-Alanine + Poly(ribitol phosphate) <=> AMP + Diphosphate + O-D-Alanyl-poly(ribitol phosphate) (R02718, EC 6.1.1.13). Catalysed by D-alanine--poly(phosphoribitol) ligase subunit 1: BCK_01525; D-alanine--poly(phosphoribitol) ligase subunit 2: BCK_01535.
* Pyruvate <=> D-Alanine. D-Amino acid + Pyruvate <=> 2-Oxo acid + D-Alanine (R01344, EC 2.6.1.21). Catalysed by D-alanine transaminase: BCK_09220, BCK_23555.
* Pyruvate <=> Mercaptopyruvate. Mercaptopyruvate + Thioredoxin <=> Hydrogen sulfide + Pyruvate + Thioredoxin disulfide (R03105, EC 2.8.1.2). Catalysed by thiosulfate/3-mercaptopyruvate sulfurtransferase: BCK_00500.
* L-Cysteine <=> D-Cysteine (R00903, EC 5.1.1.10). Catalysed by amino-acid racemase: BCK_11415, BCK_23705.
* D-Cysteine <=> Pyruvate. D-Cysteine + H2O <=> Hydrogen sulfide + Ammonia + Pyruvate (R01874, EC 4.4.1.15). Catalysed by D-cysteine desulfhydrase: BCK_18905.
* 3-Sulfinylpyruvate <=> 3-Sulfino-L-alanine. 3-Sulfino-L-alanine + 2-Oxoglutarate <=> 3-Sulfinylpyruvate + L-Glutamate (R02619, EC 2.6.1.1). Catalysed by aspartate aminotransferase: BCK_00650.
* L-Cysteine + [Enzyme]-cysteine <=> [Enzyme]-S-sulfanylcysteine. [Enzyme]-cysteine + L-Cysteine <=> [Enzyme]-S-sulfanylcysteine + L-Alanine (R07460, EC 2.8.1.7). Catalysed by cysteine desulfurase: BCK_11955, BCK_13035, BCK_13210.
* 3-Sulfino-L-alanine <=> Hypotaurine. 3-Sulfino-L-alanine <=> Hypotaurine + CO2 (R02466, EC 4.1.1.15). Catalysed by glutamate decarboxylase: BCK_21520.
* Taurine <=> L-Cysteate. L-Cysteate <=> Taurine + CO2 (R01682, EC 4.1.1.15). Catalysed by glutamate decarboxylase: BCK_21520.
* Taurine <=> Sulfoacetaldehyde. Taurine + Pyruvate <=> Sulfoacetaldehyde + L-Alanine (R05652, EC 2.6.1.77). Catalysed by taurine-pyruvate aminotransferase: BCK_00395.
* Mercaptopyruvate <=> L-Cysteine. L-Cysteine + 2-Oxoglutarate <=> Mercaptopyruvate + Glutamate (R00896, EC 2.6.1.1). Catalysed by aspartate aminotransferase: BCK_00650.
* Phosphoenolpyruvate <=> Pyruvate. Nucleoside triphosphate + Pyruvate <=> NDP + Phosphoenolpyruvate (R02320, EC 2.7.1.40). Catalysed by pyruvate kinase: BCK_12230, BCK_18500.
* Oxaloacetate <=> L-Aspartate. L-Aspartate + H2O + Oxygen <=> Oxaloacetate + Ammonia + Hydrogen peroxide (R00357, EC 1.4.3.16, 1.4.3.2). Catalysed by L-aspartate oxidase: BCK_13040; L-amino-acid oxidase: BCK_24490, BCK_24920.
* 2-Oxoglutarate <=> Succinyl-CoA. 2-Oxoglutarate + CoA + NAD+ <=> Succinyl-CoA + CO2 + NADH + H+ (R08549, EC 1.2.1.105). Catalysed by 2-oxoglutarate dehydrogenase E1 component: sucA; dihydrolipoyl dehydrogenase: BCK_14365, BCK_15385, acoL; 2-oxoglutarate dehydrogenase E2 component (dihydrolipoamide succinyltransferase): BCK_02055.
* D-Glutamate <=> D-Glutamine. D-Glutamine + H2O <=> D-Glutamate + Ammonia (R01579, EC 3.5.1.2). Catalysed by glutaminase: BCK_05630; phosphoribosylformylglycinamidine synthase subunit PurQ / glutaminase: BCK_06440.
* L-Glutamine <=> D-Glutamine (R00579, EC 5.1.1.10). Catalysed by amino-acid racemase: BCK_11415, BCK_23705.
* 5'-Methylthioadenosine <=> 5'-S-Methyl-5'-thioinosine. 5'-Methylthioadenosine + H2O <=> 5'-S-Methyl-5'-thioinosine + Ammonia (R09660, EC 3.5.4.31). Catalysed by 5-methylthioadenosine/S-adenosylhomocysteine deaminase: BCK_25260.
* 2-Hydroxy-6-oxoocta-2,4,7-trienoate <=> 3-Vinylcatechol. 3-Vinylcatechol + Oxygen <=> 2-Hydroxy-6-oxoocta-2,4,7-trienoate (R05404, EC 1.13.11.2). Catalysed by catechol 2,3-dioxygenase: BCK_13400, BCK_17615.
* 2-Methylpropanoyl-CoA <=> 2-Methylprop-2-enoyl-CoA. 2-Methylpropanoyl-CoA + Acceptor <=> 2-Methylprop-2-enoyl-CoA + Reduced acceptor (R02661, EC 1.3.8.1). Catalysed by butyryl-CoA dehydrogenase: BCK_08645.
* (S)-3-Hydroxyisobutyrate <=> (S)-Methylmalonate semialdehyde. (S)-3-Hydroxyisobutyrate + NAD+ <=> (S)-Methylmalonate semialdehyde + NADH + H+ (R05066, EC 1.1.1.31). Catalysed by 3-hydroxyisobutyrate dehydrogenase: BCK_23135.
* (S)-Methylmalonate semialdehyde <=> Propanoyl-CoA. (S)-Methylmalonate semialdehyde + CoA + NAD+ <=> Propanoyl-CoA + CO2 + NADH + H+ (R00935, EC 1.2.1.27). Catalysed by malonate-semialdehyde dehydrogenase (acetylating) / methylmalonate-semialdehyde dehydrogenase: BCK_22290, BCK_23130.
* (S)-Methylmalonate semialdehyde <=> Methylmalonate. (S)-Methylmalonate semialdehyde + NAD+ + H2O <=> Methylmalonate + NADH + H+ (R03869, EC 1.2.1.3). Catalysed by aldehyde dehydrogenase (NAD+): BCK_01965, BCK_17490, BCK_20715.
* (S)-Methylmalonate semialdehyde <=> L-3-Aminoisobutanoate. L-3-Aminoisobutanoate + 2-Oxoglutarate <=> (S)-Methylmalonate semialdehyde + L-Glutamate (R04188, EC 2.6.1.22). Catalysed by 4-aminobutyrate aminotransferase / (S)-3-amino-2-methylpropionate transaminase / 5-aminovalerate transaminase: BCK_06285.
* 2-Methylpropanoyl-CoA <=> [Dihydrolipoyllysine-residue (2-methylpropanoyl)transferase] S-(2-methylpropanoyl)dihydrolipoyllysine. 2-Methylpropanoyl-CoA + Enzyme N6-(dihydrolipoyl)lysine <=> CoA + [Dihydrolipoyllysine-residue (2-methylpropanoyl)transferase] S-(2-methylpropanoyl)dihydrolipoyllysine (R02662, EC 2.3.1.168). Catalysed by 2-oxoisovalerate dehydrogenase E2 component (dihydrolipoyl transacylase): BCK_14380.
* Phenylpyruvate <=> 2-Hydroxyphenylacetate. Phenylpyruvate + Oxygen <=> 2-Hydroxyphenylacetate + CO2 (R01372, EC 1.13.11.27). Catalysed by 4-hydroxyphenylpyruvate dioxygenase: BCK_06715.
* D-Phenylalanine <=> Phenylpyruvate. D-Phenylalanine + 2-Oxoglutarate <=> Phenylpyruvate + D-Glutamate (R01582, EC 2.6.1.21). Catalysed by D-alanine transaminase: BCK_09220, BCK_23555.
* L-Phenylalanine <=> Phenylpyruvate. L-Phenylalanine + H2O + Oxygen <=> Phenylpyruvate + Ammonia + Hydrogen peroxide (R00689, EC 1.4.3.2). Catalysed by L-amino-acid oxidase: BCK_24490, BCK_24920.
* 2-Phenylacetamide <=> Phenylacetic acid. 2-Phenylacetamide + H2O <=> Phenylacetic acid + Ammonia (R02540, EC 3.5.1.4). Catalysed by amidase: BCK_21860, BCK_24285, BCK_24935.
* L-Phenylalanine <=> L-Tyrosine. Tetrahydrobiopterin + L-Phenylalanine + Oxygen <=> Dihydrobiopterin + L-Tyrosine + H2O (R01795, EC 1.14.16.1). Catalysed by phenylalanine-4-hydroxylase: BCK_13410.
* 4-Hydroxyphenylacetate <=> 3,4-Dihydroxyphenylacetate. 4-Hydroxyphenylacetate + Oxygen + NADH + H+ <=> 3,4-Dihydroxyphenylacetate + NAD+ + H2O (R02698, EC 1.14.14.9). Catalysed by anthranilate 3-monooxygenase (FAD) / 4-hydroxyphenylacetate 3-monooxygenase: BCK_24265.
* Isoquercitrin <=> Rutin. Rutin + H2O <=> Isoquercitrin + beta-L-Rhamnose (R13063, EC 3.2.1.40). Catalysed by alpha-L-rhamnosidase: BCK_23645.
* Itaconate <=> Itaconyl-CoA. ATP + Itaconate + CoA <=> ADP + Orthophosphate + Itaconyl-CoA (R02404, EC 6.2.1.5). Catalysed by succinyl-CoA synthetase alpha subunit: BCK_16075; succinyl-CoA synthetase beta subunit: sucC.
* Glycerone phosphate <=> Methylglyoxal. Glycerone phosphate <=> Methylglyoxal + Orthophosphate (R01016, EC 4.2.3.3). Catalysed by methylglyoxal synthase: mgsA (BCK_00710).
* 2-Deoxy-5-keto-D-gluconic acid 6-phosphate <=> 2-Deoxy-5-keto-D-gluconic acid. 2-Deoxy-5-keto-D-gluconic acid + ATP <=> 2-Deoxy-5-keto-D-gluconic acid 6-phosphate + ADP (R05661, EC 2.7.1.92). Catalysed by 5-dehydro-2-deoxygluconokinase: BCK_22295.
* GTP <=> Guanosine 3'-diphosphate 5'-triphosphate. ATP + GTP <=> AMP + Guanosine 3'-diphosphate 5'-triphosphate (R00429, EC 2.7.6.5). Catalysed by GTP diphosphokinase / guanosine-3',5'-bis(diphosphate) 3'-diphosphatase: BCK_13155; GTP pyrophosphokinase: BCK_02345, BCK_13465.
* Guanosine 3'-diphosphate 5'-triphosphate <=> Guanosine 3',5'-bis(diphosphate). Guanosine 3'-diphosphate 5'-triphosphate + H2O <=> Guanosine 3',5'-bis(diphosphate) + Orthophosphate (R03409, EC 3.6.1.11, 3.6.1.40). Catalysed by exopolyphosphatase / guanosine-5'-triphosphate,3'-diphosphate pyrophosphatase: BCK_15240.
* Guanosine 3',5'-bis(diphosphate) <=> GDP. Guanosine 3',5'-bis(diphosphate) + H2O <=> GDP + Diphosphate (R00336, EC 3.1.7.2). Catalysed by GTP diphosphokinase / guanosine-3',5'-bis(diphosphate) 3'-diphosphatase: BCK_13155.
* GDP <=> GTP. GTP + Pyruvate <=> GDP + Phosphoenolpyruvate (R00430, EC 2.7.1.40). Catalysed by pyruvate kinase: BCK_12230, BCK_18500.
* Guanosine <=> Guanine. Guanosine + H2O <=> Guanine + D-Ribose (R01677, EC 3.2.2.1). Catalysed by purine nucleosidase: BCK_09730, BCK_17505, BCK_20430.
* Guanine <=> GMP. GMP + Diphosphate <=> Guanine + 5-Phospho-alpha-D-ribose 1-diphosphate (R01229, EC 2.4.2.22, 2.4.2.8). Catalysed by hypoxanthine phosphoribosyltransferase: BCK_07555, BCK_11045; xanthine phosphoribosyltransferase: BCK_00540.
* Xanthosine <=> Xanthine. Xanthosine + H2O <=> Xanthine + D-Ribose (R02143, EC 3.2.2.1). Catalysed by purine nucleosidase: BCK_09730, BCK_17505, BCK_20430.
* Xanthine <=> Xanthosine 5'-phosphate. Xanthosine 5'-phosphate + Diphosphate <=> Xanthine + 5-Phospho-alpha-D-ribose 1-diphosphate (R02142, EC 2.4.2.22, 2.4.2.8). Catalysed by hypoxanthine phosphoribosyltransferase: BCK_07555, BCK_11045; xanthine phosphoribosyltransferase: BCK_00540.
* Xanthosine 5'-phosphate <=> Xanthosine. Xanthosine 5'-phosphate + H2O <=> Xanthosine + Orthophosphate (R02719, EC 3.1.3.5). Catalysed by 5'-nucleotidase: BCK_14690, BCK_22245; 5'-nucleotidase / UDP-sugar diphosphatase: BCK_19310.
* Xanthosine <=> Xanthine. Xanthosine + Orthophosphate <=> Xanthine + alpha-D-Ribose 1-phosphate (R02297, EC 2.4.2.1). Catalysed by purine-nucleoside phosphorylase: BCK_14760; purine-nucleoside phosphorylase: deoD.
* dGTP <=> dGMP. dGTP + H2O <=> dGMP + Diphosphate (R01855, EC 3.6.1.-). Catalysed by XTP/dITP diphosphohydrolase: BCK_12775.
* Deoxyguanosine <=> dGMP. ATP + Deoxyguanosine <=> ADP + dGMP (R01967, EC 2.7.1.113). Catalysed by deoxyguanosine kinase: BCK_07775.
* Deoxyguanosine <=> dGMP. dGMP + H2O <=> Deoxyguanosine + Orthophosphate (R01968, EC 3.1.3.5). Catalysed by 5'-nucleotidase: BCK_14690, BCK_22245; 5'-nucleotidase / UDP-sugar diphosphatase: BCK_19310.
* Deoxyguanosine <=> Guanine. Deoxyguanosine + Orthophosphate <=> Guanine + 2-Deoxy-D-ribose 1-phosphate (R01969, EC 2.4.2.1). Catalysed by purine-nucleoside phosphorylase: BCK_14760; purine-nucleoside phosphorylase: deoD.
* GTP <=> dGTP. GTP + Formate <=> dGTP + CO2 + H2O (R11633, EC 1.1.98.6). Catalysed by ribonucleoside-triphosphate reductase (formate): BCK_17235.
* Dihydrofolate <=> Folate. Dihydrofolate + NAD+ <=> Folate + NADH + H+ (R02235, EC 1.5.1.3). Catalysed by dihydrofolate reductase: BCK_23635.
* Folate <=> Tetrahydrofolate. Tetrahydrofolate + 2 NAD+ <=> Folate + 2 NADH + 2 H+ (R00937, EC 1.5.1.3). Catalysed by dihydrofolate reductase: BCK_23635.
* Folinic acid <=> 5,10-Methenyltetrahydrofolate. ATP + Folinic acid + H+ <=> ADP + Orthophosphate + 5,10-Methenyltetrahydrofolate (R02301, EC 6.3.3.2). Catalysed by 5-formyltetrahydrofolate cyclo-ligase: BCK_13845.
* Tetrahydrofolate <=> 10-Formyltetrahydrofolate. L-Methionyl-tRNA + 10-Formyltetrahydrofolate <=> Tetrahydrofolate + N-Formylmethionyl-tRNA (R03940, EC 2.1.2.9). Catalysed by methionyl-tRNA formyltransferase: fmt (BCK_15915), BCK_26303.
* Tetrahydrofolate <=> 5,10-Methenyltetrahydrofolate. 5'-Phosphoribosylglycinamide + 5,10-Methenyltetrahydrofolate + H2O <=> 5'-Phosphoribosyl-N-formylglycinamide + Tetrahydrofolate (R04326, EC 2.1.2.2). Catalysed by phosphoribosylglycinamide formyltransferase 1: purN.
* Folate <=> Tetrahydrofolate. Tetrahydrofolate + 2 NADP+ <=> Folate + 2 NADPH + 2 H+ (R00940, EC 1.5.1.3). Catalysed by dihydrofolate reductase: BCK_23635.
* Dihydrofolate <=> Folate. Dihydrofolate + NADP+ <=> Folate + NADPH + H+ (R02236, EC 1.5.1.3). Catalysed by dihydrofolate reductase: BCK_23635.
* L-Methionine <=> 4-Methylthio-2-oxobutanoic acid. L-Methionine + H2O + Oxygen <=> 4-Methylthio-2-oxobutanoic acid + Ammonia + Hydrogen peroxide (R00648, EC 1.4.3.2). Catalysed by L-amino-acid oxidase: BCK_24490, BCK_24920.
* L-Methionine <=> Methanethiol. O-Acetyl-L-homoserine + Methanethiol <=> L-Methionine + Acetate (R00651, EC 2.5.1.49). Catalysed by O-acetylhomoserine (thiol)-lyase: BCK_08325.
* Thiosulfate <=> Sulfite. Thiosulfate + Cyanide ion <=> Sulfite + Thiocyanate (R01931, EC 2.8.1.1). Catalysed by thiosulfate/3-mercaptopyruvate sulfurtransferase: BCK_00500.
* P1,P4-Bis(5'-adenosyl)tetraphosphate <=> ADP. P1,P4-Bis(5'-adenosyl)tetraphosphate + H2O <=> 2 ADP (R00125, EC 3.6.1.41). Catalysed by bis(5'-nucleosyl)-tetraphosphatase (symmetrical): BCK_13525.
* Adenosine <=> Adenine. Adenosine + H2O <=> Adenine + D-Ribose (R01245, EC 3.2.2.1). Catalysed by purine nucleosidase: BCK_09730, BCK_17505, BCK_20430.
* Adenosine <=> Adenine. Adenosine + Orthophosphate <=> Adenine + alpha-D-Ribose 1-phosphate (R01561, EC 2.4.2.1). Catalysed by purine-nucleoside phosphorylase: BCK_14760; purine-nucleoside phosphorylase: deoD; purine-nucleoside/S-methyl-5'-thioadenosine phosphorylase / adenosine deaminase: BCK_15730.
* AMP <=> Adenine. AMP + Diphosphate <=> Adenine + 5-Phospho-alpha-D-ribose 1-diphosphate (R00190, EC 2.4.2.7). Catalysed by adenine phosphoribosyltransferase: BCK_13150.
* dATP <=> dADP. dATP + Pyruvate <=> dADP + Phosphoenolpyruvate (R01138, EC 2.7.1.40). Catalysed by pyruvate kinase: BCK_12230, BCK_18500.
* dADP <=> dAMP. ATP + dAMP <=> ADP + dADP (R01547, EC 2.7.4.3). Catalysed by adenylate kinase: adk.
* dAMP <=> Deoxyadenosine. dAMP + H2O <=> Deoxyadenosine + Orthophosphate (R02088, EC 3.1.3.5). Catalysed by 5'-nucleotidase: BCK_14690, BCK_22245; 5'-nucleotidase / UDP-sugar diphosphatase: BCK_19310.
* Deoxyadenosine <=> Adenine. Deoxyadenosine + Orthophosphate <=> Adenine + 2-Deoxy-D-ribose 1-phosphate (R02557, EC 2.4.2.1). Catalysed by purine-nucleoside phosphorylase: BCK_14760; purine-nucleoside phosphorylase: deoD.
* dAMP <=> Deoxyadenosine. ATP + Deoxyadenosine <=> ADP + dAMP (R02089, EC 2.7.1.76). Catalysed by deoxyadenosine/deoxycytidine kinase: BCK_07780.
* ATP <=> dATP. ATP + Formate <=> dATP + CO2 + H2O (R11634, EC 1.1.98.6). Catalysed by ribonucleoside-triphosphate reductase (formate): BCK_17235.
* Methanesulfonic acid <=> Sulfite. Methanesulfonic acid + Reduced FMN + Oxygen <=> FMN + Sulfite + H2O + Formaldehyde (R10206, EC 1.14.14.34, 1.14.14.5). Catalysed by alkanesulfonate monooxygenase: BCK_20285.
* L-Methionine <=> Methanethiol. L-Methionine + H2O <=> Methanethiol + Ammonia + 2-Oxobutanoate (R00654, EC 4.4.1.11). Catalysed by methionine-gamma-lyase: BCK_11925.
* L-Methionine <=> L-Methionine S-oxide. L-Methionine + Thioredoxin disulfide + H2O <=> L-Methionine S-oxide + Thioredoxin (R02025, EC 1.8.4.14). Catalysed by L-methionine (R)-S-oxide reductase: BCK_11930.
* Cob(I)yrinate a,c diamide <=> Adenosyl cobyrinate a,c diamide. Cob(I)yrinate a,c diamide + ATP <=> Adenosyl cobyrinate a,c diamide + Triphosphate (R05220, EC 2.5.1.17). Catalysed by cob(I)alamin adenosyltransferase: BCK_00985.
* 1-(5'-Phosphoribosyl)-5-amino-4-imidazolecarboxamide <=> 5-Amino-4-imidazolecarboxyamide. 1-(5'-Phosphoribosyl)-5-amino-4-imidazolecarboxamide + Diphosphate <=> 5-Amino-4-imidazolecarboxyamide + 5-Phospho-alpha-D-ribose 1-diphosphate (R04378, EC 2.4.2.7). Catalysed by adenine phosphoribosyltransferase: BCK_13150.
* Inosine <=> Hypoxanthine. Inosine + H2O <=> Hypoxanthine + D-Ribose (R01770, EC 3.2.2.1). Catalysed by purine nucleosidase: BCK_09730, BCK_17505, BCK_20430.
* Hypoxanthine <=> Deoxyinosine. Deoxyinosine + Orthophosphate <=> Hypoxanthine + 2-Deoxy-D-ribose 1-phosphate (R02748, EC 2.4.2.1). Catalysed by purine-nucleoside phosphorylase: BCK_14760; purine-nucleoside phosphorylase: deoD.
* IMP <=> Hypoxanthine. IMP + Diphosphate <=> Hypoxanthine + 5-Phospho-alpha-D-ribose 1-diphosphate (R01132, EC 2.4.2.8). Catalysed by hypoxanthine phosphoribosyltransferase: BCK_07555, BCK_11045.
* IMP <=> GMP. IMP + Ammonia + NADP+ <=> GMP + NADPH + H+ (R01134, EC 1.7.1.7). Catalysed by GMP reductase: BCK_08060.
* Dimethylallyl diphosphate <=> tRNA containing 6-isopentenyladenosine. Dimethylallyl diphosphate + tRNA adenine <=> Diphosphate + tRNA containing 6-isopentenyladenosine (R01122, EC 2.5.1.75). Catalysed by tRNA dimethylallyltransferase: miaA (BCK_16675).
* 3-Methyl-2-oxobutanoic acid <=> L-Valine. L-Valine + H2O + NAD+ <=> 3-Methyl-2-oxobutanoic acid + Ammonia + NADH + H+ (R01434, EC 1.4.1.9). Catalysed by leucine dehydrogenase: BCK_14355.
* 3-Methyl-2-oxobutanoic acid <=> [Dihydrolipoyllysine-residue (2-methylpropanoyl)transferase] S-(2-methylpropanoyl)dihydrolipoyllysine. 3-Methyl-2-oxobutanoic acid + Enzyme N6-(lipoyl)lysine <=> [Dihydrolipoyllysine-residue (2-methylpropanoyl)transferase] S-(2-methylpropanoyl)dihydrolipoyllysine + CO2 (R01701, EC 1.2.4.4). Catalysed by 2-oxoisovalerate dehydrogenase E1 component subunit alpha: BCK_14370; 2-oxoisovalerate dehydrogenase E1 component subunit beta: BCK_14375.
* 2-Oxobutanoate <=> Propanoyl-CoA. 2-Oxobutanoate + CoA <=> Propanoyl-CoA + Formate (R06987, EC 2.3.1.54). Catalysed by formate C-acetyltransferase: BCK_05585.
* 2-Oxobutanoate <=> 2-(alpha-Hydroxypropyl)thiamine diphosphate. 2-Oxobutanoate + Thiamin diphosphate <=> 2-(alpha-Hydroxypropyl)thiamine diphosphate + CO2 (R10996, EC 1.2.4.4). Catalysed by 2-oxoisovalerate dehydrogenase E1 component subunit alpha: BCK_14370; 2-oxoisovalerate dehydrogenase E1 component subunit beta: BCK_14375.
* 2-(alpha-Hydroxypropyl)thiamine diphosphate <=> Enzyme N6-(S-propyldihydrolipoyl)lysine. 2-(alpha-Hydroxypropyl)thiamine diphosphate + Enzyme N6-(lipoyl)lysine <=> Enzyme N6-(S-propyldihydrolipoyl)lysine + Thiamin diphosphate (R10997, EC 1.2.4.4). Catalysed by 2-oxoisovalerate dehydrogenase E1 component subunit alpha: BCK_14370; 2-oxoisovalerate dehydrogenase E1 component subunit beta: BCK_14375.
* (S)-3-Methyl-2-oxopentanoic acid <=> L-Isoleucine. L-Isoleucine + NAD+ + H2O <=> (S)-3-Methyl-2-oxopentanoic acid + Ammonia + NADH + H+ (R02196, EC 1.4.1.9). Catalysed by leucine dehydrogenase: BCK_14355.
* (S)-3-Methyl-2-oxopentanoic acid <=> [Dihydrolipoyllysine-residue (2-methylpropanoyl)transferase] S-(2-methylbutanoyl)dihydrolipoyllysine. (S)-3-Methyl-2-oxopentanoic acid + Enzyme N6-(lipoyl)lysine <=> [Dihydrolipoyllysine-residue (2-methylpropanoyl)transferase] S-(2-methylbutanoyl)dihydrolipoyllysine + CO2 (R04225, EC 1.2.4.4). Catalysed by 2-oxoisovalerate dehydrogenase E1 component subunit alpha: BCK_14370; 2-oxoisovalerate dehydrogenase E1 component subunit beta: BCK_14375.
* (S)-2-Methylbutanoyl-CoA <=> [Dihydrolipoyllysine-residue (2-methylpropanoyl)transferase] S-(2-methylbutanoyl)dihydrolipoyllysine. (S)-2-Methylbutanoyl-CoA + Enzyme N6-(dihydrolipoyl)lysine <=> CoA + [Dihydrolipoyllysine-residue (2-methylpropanoyl)transferase] S-(2-methylbutanoyl)dihydrolipoyllysine (R03174, EC 2.3.1.168). Catalysed by 2-oxoisovalerate dehydrogenase E2 component (dihydrolipoyl transacylase): BCK_14380.
* D-Fructose 1-phosphate <=> Glycerone phosphate. D-Fructose 1-phosphate <=> Glycerone phosphate + D-Glyceraldehyde (R02568, EC 4.1.2.13). Catalysed by fructose-bisphosphate aldolase, class II: BCK_08675, BCK_22275.
* D-Fructose 1-phosphate <=> D-Fructose 1,6-bisphosphate. ATP + D-Fructose 1-phosphate <=> ADP + D-Fructose 1,6-bisphosphate (R13203, EC 2.7.1.56). Catalysed by 1-phosphofructokinase: BCK_16655.
* D-Fructose <=> D-Fructose 1-phosphate. Protein N(pi)-phospho-L-histidine + D-Fructose <=> Protein histidine + D-Fructose 1-phosphate (R03232, EC 2.7.1.202). Catalysed by fructose PTS system EIIBC or EIIC component: BCK_16660.
* beta-D-Glucose <=> beta-D-Glucose 6-phosphate. ATP + beta-D-Glucose <=> ADP + beta-D-Glucose 6-phosphate (R01600, EC 2.7.1.2). Catalysed by glucokinase: BCK_13855, BCK_25465.
* alpha-D-Glucose <=> Dextrin. Dextrin + H2O <=> D-Glucose + Dextrin (R01791, EC 3.2.1.10). Catalysed by oligo-1,6-glucosidase: BCK_15140.
* alpha-D-Glucose 6-phosphate <=> alpha-D-Glucose. Protein N(pi)-phospho-L-histidine + D-Glucose <=> Protein histidine + alpha-D-Glucose 6-phosphate (R02738, EC 2.7.1.199). Catalysed by sugar PTS system EIIA component: BCK_08760; glucose PTS system EIICBA or EIICB component: BCK_14955.
* CTP <=> CMP. CTP + H2O <=> CMP + Diphosphate (R00515, EC 3.6.1.-). Catalysed by nucleoside triphosphate pyrophosphatase: BCK_12920.
* CMP <=> Cytidine. CMP + H2O <=> Cytidine + Orthophosphate (R00511, EC 3.1.3.5). Catalysed by 5'-nucleotidase: BCK_14690, BCK_22245; 5'-nucleotidase / UDP-sugar diphosphatase: BCK_19310.
* Cytidine <=> Uridine. Cytidine + H2O <=> Uridine + Ammonia (R01878, EC 3.5.4.5). Catalysed by cytidine deaminase: BCK_13675, BCK_17905, BCK_20595, BCK_25125.
* Cytidine <=> Cytosine. Cytidine + Orthophosphate <=> Cytosine + alpha-D-Ribose 1-phosphate (R02296, EC 2.4.2.2). Catalysed by pyrimidine-nucleoside phosphorylase: BCK_14765, BCK_25130.
* CMP <=> Cytidine. ATP + Cytidine <=> ADP + CMP (R00513, EC 2.7.1.48). Catalysed by uridine kinase: BCK_13295, BCK_19860.
* CMP <=> Cytidine. UTP + Cytidine <=> UDP + CMP (R00516). Catalysed by uridine kinase: BCK_13295, BCK_19860.
* CMP <=> Cytidine. GTP + Cytidine <=> GDP + CMP (R00517, EC 2.7.1.48). Catalysed by uridine kinase: BCK_13295, BCK_19860.
* CMP <=> Cytidine. dATP + Cytidine <=> dADP + CMP (R01548). Catalysed by uridine kinase: BCK_13295, BCK_19860.
* CMP <=> Cytidine. dGTP + Cytidine <=> dGDP + CMP (R02091). Catalysed by uridine kinase: BCK_13295, BCK_19860.
* CMP <=> Cytidine. dCTP + Cytidine <=> dCDP + CMP (R02371). Catalysed by uridine kinase: BCK_13295, BCK_19860.
* CMP <=> Cytidine. dUTP + Cytidine <=> dUDP + CMP (R02372). Catalysed by uridine kinase: BCK_13295, BCK_19860.
* CDP <=> CMP. ATP + CMP <=> ADP + CDP (R00512, EC 2.7.4.25). Catalysed by CMP/dCMP kinase: cmk (BCK_00890).
* dUDP <=> dUMP. ATP + dUMP <=> ADP + dUDP (R02098, EC 2.7.4.9). Catalysed by dTMP kinase: tmk.
* dUMP <=> dCMP. dCMP + H2O <=> dUMP + Ammonia (R01663, EC 3.5.4.12). Catalysed by dCMP deaminase: BCK_13550.
* dUTP <=> UTP. UTP + Formate <=> dUTP + CO2 + H2O (R11635, EC 1.1.98.6). Catalysed by ribonucleoside-triphosphate reductase (formate): BCK_17235.
* CTP <=> dCTP. CTP + Formate <=> dCTP + CO2 + H2O (R11636, EC 1.1.98.6). Catalysed by ribonucleoside-triphosphate reductase (formate): BCK_17235.
* L-Lysine <=> (3S)-3,6-Diaminohexanoate (R00461, EC 5.4.3.2). Catalysed by lysine 2,3-aminomutase: BCK_23340.
* D-Lysine <=> 6-Amino-2-oxohexanoate. D-Lysine + 2-Oxo acid <=> 6-Amino-2-oxohexanoate + D-Amino acid (R02851, EC 2.6.1.21). Catalysed by D-alanine transaminase: BCK_09220, BCK_23555.
* L-Serine <=> D-Serine (R00589, EC 5.1.1.10). Catalysed by amino-acid racemase: BCK_11415, BCK_23705.
* D-Serine <=> Pyruvate. D-Serine <=> Pyruvate + Ammonia (R00221, EC 4.3.1.18). Catalysed by D-serine dehydratase: BCK_25695.
* L-Serine <=> Dehydroalanine. L-Serine <=> Dehydroalanine + H2O (R00590, EC 4.3.1.17). Catalysed by L-serine dehydratase: BCK_14505, BCK_14510.
* L-Serine <=> 5,10-Methylenetetrahydromethanopterin. L-Serine + 5,6,7,8-Tetrahydromethanopterin <=> 5,10-Methylenetetrahydromethanopterin + Glycine + H2O (R09099, EC 2.1.2.1). Catalysed by glycine hydroxymethyltransferase: glyA.
* Chitin <=> N-Acetyl-D-glucosamine. Chitin + H2O <=> N-Acetyl-D-glucosamine + Chitin (R01206, EC 3.2.1.14). Catalysed by chitinase: BCK_05905, BCK_16620.
* Chitin <=> Chitobiose. Chitin + H2O <=> Chitobiose + Chitin (R02334, EC 3.2.1.14). Catalysed by chitinase: BCK_05905, BCK_16620.
* Uroporphyrinogen I <=> Coproporphyrinogen I. Uroporphyrinogen I <=> Coproporphyrinogen I + 4 CO2 (R04972, EC 4.1.1.37). Catalysed by uroporphyrinogen decarboxylase: hemE.
* Heme <=> Heme O. Heme + H2O + trans,trans-Farnesyl diphosphate <=> Heme O + Diphosphate (R07411, EC 2.5.1.141). Catalysed by heme o synthase: BCK_15510.
* Heme O <=> Heme A. Heme O + H2O + 2 Acceptor <=> Heme A + 2 Reduced acceptor (R07412, EC 1.17.99.9). Catalysed by heme a synthase: BCK_15505.
* L-Proline <=> Hydroxyproline. L-Proline + 2-Oxoglutarate + Oxygen <=> Hydroxyproline + Succinate + CO2 (R01252, EC 1.14.11.2). Catalysed by prolyl 4-hydroxylase: BCK_13995.
* Hydroxyproline <=> L-1-Pyrroline-3-hydroxy-5-carboxylate. Hydroxyproline + NAD+ <=> L-1-Pyrroline-3-hydroxy-5-carboxylate + NADH + H+ (R03291, EC 1.5.1.2). Catalysed by pyrroline-5-carboxylate reductase: BCK_06935, BCK_14515, BCK_19935.
* Hydroxyproline <=> L-1-Pyrroline-3-hydroxy-5-carboxylate. Hydroxyproline + NADP+ <=> L-1-Pyrroline-3-hydroxy-5-carboxylate + NADPH + H+ (R03293, EC 1.5.1.2). Catalysed by pyrroline-5-carboxylate reductase: BCK_06935, BCK_14515, BCK_19935.
* L-Proline <=> D-Proline (R01255, EC 5.1.1.4). Catalysed by proline racemase: BCK_03710, BCK_20700.
